A KEGG organism pathway
Organism: Staphylococcus epidermidis ATCC 12228 (Prokaryotes > Bacteria > Bacilli > Staphylococcus)
Genes are placed on KEGG's reference pathway by orthology. The organism may not use every step.

Reactions
- Nicotinate D-ribonucleotide <=> Deamino-NAD+. ATP + Nicotinate D-ribonucleotide <=> Diphosphate + Deamino-NAD+ (R03005, EC 2.7.7.18). Catalysed by nicotinate-nucleotide adenylyltransferase: SE_1280.
- Deamino-NAD+ => NAD+. ATP + Deamino-NAD+ + Ammonia <=> AMP + Diphosphate + NAD+ (R00189, EC 6.3.1.5). Catalysed by NAD+ synthase: SE_1596.
- Nicotinate D-ribonucleotide <=> Nicotinate. Nicotinate D-ribonucleotide + Diphosphate + ADP + Orthophosphate <=> Nicotinate + 5-Phospho-alpha-D-ribose 1-diphosphate + ATP + H2O + H+ (R01724, EC 6.3.4.21). Catalysed by nicotinate phosphoribosyltransferase: SE_1597.
- Nicotinate D-ribonucleoside <=> Nicotinate. Nicotinate D-ribonucleoside + Orthophosphate <=> Nicotinate + alpha-D-Ribose 1-phosphate + H+ (R02295, EC 2.4.2.1). Catalysed by purine-nucleoside phosphorylase: SE_1737.
- Nicotinamide D-ribonucleotide <=> NAD+. ATP + Nicotinamide D-ribonucleotide <=> Diphosphate + NAD+ (R00137, EC 2.7.7.18). Catalysed by nicotinate-nucleotide adenylyltransferase: SE_1280.
- NAD+ => NADP+. ATP + NAD+ <=> ADP + NADP+ (R00104, EC 2.7.1.23). Catalysed by NAD+ kinase: SE_0696.
- NAD+ => Nicotinamide. NAD+ + Histone N6-acetyl-L-lysine + H2O <=> Nicotinamide + Histone-L-lysine + O-Acetyl-ADP-ribose + H+ (R10633, EC 2.3.1.286). Catalysed by NAD-dependent protein deacetylase/lipoamidase: SE_1789.
- NAD+ => Nicotinamide. NAD+ + Protein N6-acetyl-L-lysine + H2O <=> Nicotinamide + Protein lysine + O-Acetyl-ADP-ribose + H+ (R10634, EC 2.3.1.286). Catalysed by NAD-dependent protein deacetylase/lipoamidase: SE_1789.
- Nicotinamide-beta-riboside <=> Nicotinamide. Nicotinamide-beta-riboside + Orthophosphate <=> Nicotinamide + alpha-D-Ribose 1-phosphate (R02294, EC 2.4.2.1). Catalysed by purine-nucleoside phosphorylase: SE_1737.

Name of this pathway: Nicotinate and nicotinamide metabolism - Staphylococcus epidermidis ATCC 12228
KEGG pathway sep00760
Class: Metabolism > Metabolism of cofactors and vitamins
